One carbon pool by folate in Lactiplantibacillus plantarum
Subsystem of Lactobacillus plantarum strain P22 (Tjmoutinho/Lactobacillus), a genome-scale metabolic model of Lactiplantibacillus plantarum. It holds 11 reactions and 7 genes.
The model file names no subsystems; reactions are grouped by the subsystem or pathway that their identifiers have in BiGG, VMH, KEGG or MetaCyc, so a group may be only a fragment of its pathway.

- NADP + 5-Methyltetrahydrofolate <-> NADPH + H+ + 5-10-Methylenetetrahydrofolate in the cytosol. 5-methyltetrahydrofolate:NADP+ oxidoreductase (EC 1.5.1.20), encoded by 1590_._325_._peg_._2252.
- NADP + 5-10-Methylenetetrahydrofolate <-> NADPH + 5-10-Methenyltetrahydrofolate in the cytosol. 5,10-methylenetetrahydrofolate:NADP+ oxidoreductase (EC 1.5.1.5), encoded by 1590_._325_._peg_._1240 and 1590_._325_._peg_._1240.
- H2O + 5-10-Methenyltetrahydrofolate <-> H+ + 10-Formyltetrahydrofolate in the cytosol. 5,10-Methenyltetrahydrofolate 5-hydrolase(decyclizing) (EC 3.5.4.9), encoded by 1590_._325_._peg_._2611 or (1590_._325_._peg_._1240 and 1590_._325_._peg_._1240).
- ATP + Formate + Tetrahydrofolate <-> ADP + Phosphate + 10-Formyltetrahydrofolate in the cytosol. Formate:tetrahydrofolate ligase (ADP-forming) (EC 6.3.4.3), encoded by 1590_._325_._peg_._2611.
- 2 H+ + Tetrahydrofolate + N-Formyl-GAR <-> H2O + 5-10-Methenyltetrahydrofolate + GAR in the cytosol. rxn03005 (EC 2.1.2.2), encoded by 1590_._325_._peg_._1040.
- H2O + 5-10-Methenyltetrahydrofolate <-> H+ + 5-Formyltetrahydrofolate in the cytosol. S-Aminomethyldihydrolipoylprotein:(6S)-tetrahydrofolate aminomethyltransferase (ammonia-forming) (EC 2.1.2.10), encoded by 1590_._325_._peg_._1040.
- L-Glutamate + 5-Formyltetrahydrofolate <-> H+ + Tetrahydrofolate + N-Formyl-L-glutamate in the cytosol. 5-Formyltetrahydrofolate:L-glutamate N-formiminotransferase (EC 2.1.2.5), encoded by 1590_._325_._peg_._1224.
- NADP + Tetrahydrofolate <-> NADPH + H+ + Dihydrofolate in the cytosol. 5,6,7,8-Tetrahydrofolate:NADP+ oxidoreductase (EC 1.5.1.3), encoded by 1590_._325_._peg_._753.
- NADP + Dihydrofolate <-> NADPH + H+ + Folate in the cytosol. Dihydrofolate:NADP+ oxidoreductase (EC 1.5.1.3), encoded by 1590_._325_._peg_._753.
- ATP + 5-Formyltetrahydrofolate -> ADP + Phosphate + 5-10-Methenyltetrahydrofolate in the cytosol. 5-Formyltetrahydrofolate cyclo-ligase (ADP-forming) (EC 6.3.3.2), encoded by 1590_._325_._peg_._1266.
- NAD + 5-Methyltetrahydrofolate <-> NADH + H+ + 5-10-Methylenetetrahydrofolate in the cytosol. 5-methyltetrahydrofolate:NAD+ oxidoreductase (EC 1.5.1.20), encoded by 1590_._325_._peg_._2252.